Path2Models BMID000000140664: Arachidonic acid metabolism
Organism: Thermoproteus tenax (strain ATCC 35583 / NBRC 100435 / JCM 9277 / Kra 1)
2 reactions and 3 genes.
The model assigns no subsystems; reactions are grouped by the KEGG pathway of their KEGG reaction, so a group may be only a fragment of its pathway. Arrows are two-way because the pipeline did not curate directions.

reaction | equation | compartment | EC | gene rule | PMID
MNXR59551_i: (5-Glutamyl)-peptide:amino-acid 5-glutamyltransferase | H(+) + an L-amino acid + leukotriene C4 <=> 5-L-glutamyl amino acid + leukotriene D4 | intracellular | 2.3.2.2 | TTX_RS01815 or MetaCyc_GJSY_365_MONOMER | -
MNXR3343_i: R05055 | H2O + leukotriene D4 <=> leukotriene E4(1-) + glycine | intracellular | 2.3.2.-, 2.3.2.2, 3.4.13.19, 3.4.14.6 | MetaCyc_GJSY_264_MONOMER | -